Reactions with no subsystem in an organism or community that the file does not name (part 28 of 106)
Subsystem of modelKMX_Glucoseoxidase (edkerk/pcSecYeastSpecies), a genome-scale metabolic model of an organism or community that the file does not name. It holds 17130 reactions and 738 genes.

5877. KLMA 40445 M9 ERAD2B
   KLMA_40445_M9_misf -> KLMA_40445_M9_misf_G1  (endoplasmic reticulum)

5878. KLMA 40445 M9 GPImisfoldII
   KLMA_40445_M9_misf_G3 -> KLMA_40445_M9_misf_G4  (endoplasmic reticulum)

5879. KLMA 40445 M9 sec Cue1p Ubc6p Ubc7p Hrd1p Hrd3p Der1p complex
   KLMA_40445_M9_misf_G4 -> KLMA_40445_M9_misf_G5  (endoplasmic reticulum)

5880. KLMA 40445 M9 ERADM2 sec Cue1p Ubc6p Ubc7p Doa10p complex
   KLMA_40445_M9_misf_G4 -> KLMA_40445_M9_misf_G5  (endoplasmic reticulum)

5881. KLMA_40445_degradation_misfolding_c
   KLMA 40445 misfolding -> KLMA 40445 subunit  (cytoplasm)

5882. r_KLMA_40445_subunit_degradation
   1367 ATP + 1367 H2O + KLMA 40445 subunit -> 1367 H+ + 1367 ADP + 1367 phosphate + 70 L-glycine + 98 L-serine + 60 L-glutamate + 26 L-glutamine + 42 L-aspartate + 91 L-alanine + 42 L-asparagine + 36 L-arginine + 60 L-threonine + 14 L-cysteine + 8 L-tryptophan + 26 L-methionine + 106 L-leucine + 96 L-valine + 66 L-isoleucine + 69 L-lysine + 40 L-proline + 25 L-histidine + 40 L-phenylalanine + 38 L-tyrosine  (cytoplasm)

5883. KLMA 40445 M9 cycle accumulation
   KLMA_40445_M9_misf -> KLMA_40445_M9_misf2  (endoplasmic reticulum)

5884. KLMA 40445 M8 GLNG Golgi N linked glycosylation I sec Och1p complex
   6 GDP-alpha-D-mannose[Golgi] + KLMA 40445 M8[Golgi] -> 6 GDP[Golgi] + KLMA 40445 M8 GNG G1[Golgi]  (Golgi)

5885. KLMA 40445 M8 GLNG Golgi N linked glycosylation II sec MPOLI complex
   6 GDP-alpha-D-mannose[Golgi] + KLMA 40445 M8 GNG G1[Golgi] -> 6 GDP[Golgi] + KLMA 40445 M8 GNG G2[Golgi]  (Golgi)

5886. KLMA 40445 M8 GLNG Golgi N linked glycosylation III sec MPoLII complex
   46.8 GDP-alpha-D-mannose[Golgi] + KLMA 40445 M8 GNG G2[Golgi] -> 46.8 GDP[Golgi] + KLMA 40445 M8 GNG G3[Golgi]  (Golgi)

5887. KLMA 40445 M8 GLNG Golgi N linked glycosylation II sec Mnn1p Mnn2p Mnn5p complex
   6 GDP-alpha-D-mannose[Golgi] + KLMA 40445 M8 GNG G3[Golgi] -> 6 GDP[Golgi] + KLMA 40445 M8 GNG G4[Golgi]  (Golgi)

5888. KLMA_40445_M8_GNG_G4 Mature
   KLMA 40445 M8 GNG G4[Golgi] -> KLMA 40445 M8 GNG G4 mature[Golgi]  (Golgi)

5889. KLMA_40459_ERAD2B
   KLMA_40459_misf -> KLMA_40459_misf_G1  (endoplasmic reticulum)

5890. KLMA_40459_ER no real function3
   KLMA_40459_misf_G1 -> KLMA_40459_misf_G2  (endoplasmic reticulum)

5891. KLMA_40459_ER no real function4
   KLMA_40459_misf_G2 -> KLMA_40459_misf_G3  (endoplasmic reticulum)

5892. KLMA 40459 GPImisfoldII
   KLMA_40459_misf_G3 -> KLMA_40459_misf_G4  (endoplasmic reticulum)

5893. KLMA 40459 sec Cue1p Ubc6p Ubc7p Hrd1p Hrd3p Der1p complex
   KLMA_40459_misf_G4 -> KLMA_40459_misf_G5  (endoplasmic reticulum)

5894. KLMA_40459_ERADM2_sec_Cue1p_Ubc6p_Ubc7p_Doa10p_complex
   KLMA_40459_misf_G4 -> KLMA_40459_misf_G5  (endoplasmic reticulum)

5895. KLMA 40459 ERAD sec Dsk2p Rad23p Uba1p complex
   KLMA 40459 misf G6 -> KLMA 40459 misfolding  (cytoplasm)

5896. KLMA_40459_degradation_misfolding_c
   KLMA 40459 misfolding -> KLMA 40459 subunit  (cytoplasm)

5897. r_KLMA_40459_subunit_degradation
   244 ATP + 244 H2O + KLMA 40459 subunit -> 244 H+ + 244 ADP + 244 phosphate + 8 L-glycine + 12 L-serine + 14 L-glutamate + 7 L-glutamine + 7 L-aspartate + 8 L-alanine + 2 L-asparagine + 6 L-arginine + 16 L-threonine + L-cysteine + 2 L-tryptophan + 7 L-methionine + 34 L-leucine + 13 L-valine + 12 L-isoleucine + 17 L-lysine + 8 L-proline + 2 L-histidine + 7 L-phenylalanine + 6 L-tyrosine  (cytoplasm)

5898. KLMA_40459_cycle_accumulation
   KLMA_40459_misf -> KLMA_40459_misf2  (endoplasmic reticulum)

5899. KLMA_40459 Mature
   KLMA_40459[Golgi] -> KLMA 40459 mature[Golgi]  (Golgi)

5900. KLMA_40467_ERAD2B
   KLMA_40467_misf -> KLMA_40467_misf_G1  (endoplasmic reticulum)

5901. KLMA_40467_ER no real function3
   KLMA_40467_misf_G1 -> KLMA_40467_misf_G2  (endoplasmic reticulum)

5902. KLMA_40467_ER no real function4
   KLMA_40467_misf_G2 -> KLMA_40467_misf_G3  (endoplasmic reticulum)

5903. KLMA 40467 GPImisfoldII
   KLMA_40467_misf_G3 -> KLMA_40467_misf_G4  (endoplasmic reticulum)

5904. KLMA_40467_Survaliancecplx formation of misfoled protein_Yos9p_Hrd3p_Hrd1p_Usa1p_Der1p
   KLMA_40467_misf_G4 -> KLMA_40467_misf_G5  (endoplasmic reticulum)

5905. KLMA 40467 ERAD sec Dsk2p Rad23p Uba1p complex
   KLMA 40467 misf G6 -> KLMA 40467 misfolding  (cytoplasm)

5906. KLMA_40467_degradation_misfolding_c
   KLMA 40467 misfolding -> KLMA 40467 subunit  (cytoplasm)

5907. r_KLMA_40467_subunit_degradation
   92 ATP + 92 H2O + KLMA 40467 subunit -> 92 H+ + 92 ADP + 92 phosphate + 6 L-glycine + 4 L-serine + 3 L-glutamate + 2 L-glutamine + L-aspartate + 10 L-alanine + 2 L-asparagine + 4 L-arginine + 7 L-threonine + 3 L-tryptophan + 3 L-methionine + 3 L-leucine + 9 L-isoleucine + 5 L-lysine + L-proline + 2 L-histidine + 2 L-phenylalanine + 5 L-tyrosine  (cytoplasm)

5908. KLMA_40467_cycle_accumulation
   KLMA_40467_misf -> KLMA_40467_misf2  (endoplasmic reticulum)

5909. KLMA_40467 Mature
   KLMA_40467[Golgi] -> KLMA 40467 mature[Golgi]  (Golgi)

5910. KLMA_40468_ERAD2B
   KLMA_40468_misf -> KLMA_40468_misf_G1  (endoplasmic reticulum)

5911. KLMA_40468_ER no real function3
   KLMA_40468_misf_G1 -> KLMA_40468_misf_G2  (endoplasmic reticulum)

5912. KLMA_40468_ER no real function4
   KLMA_40468_misf_G2 -> KLMA_40468_misf_G3  (endoplasmic reticulum)

5913. KLMA 40468 GPImisfoldII
   KLMA_40468_misf_G3 -> KLMA_40468_misf_G4  (endoplasmic reticulum)

5914. KLMA_40468_Survaliancecplx formation of misfoled protein_Yos9p_Hrd3p_Hrd1p_Usa1p_Der1p
   KLMA_40468_misf_G4 -> KLMA_40468_misf_G5  (endoplasmic reticulum)

5915. KLMA 40468 ERAD sec Dsk2p Rad23p Uba1p complex
   KLMA 40468 misf G6 -> KLMA 40468 misfolding  (cytoplasm)

5916. KLMA_40468_degradation_misfolding_c
   KLMA 40468 misfolding -> KLMA 40468 subunit  (cytoplasm)

5917. r_KLMA_40468_subunit_degradation
   66 ATP + 66 H2O + KLMA 40468 subunit -> 66 H+ + 66 ADP + 66 phosphate + 4 L-glycine + 3 L-serine + L-glutamate + 2 L-glutamine + 4 L-alanine + 2 L-asparagine + L-arginine + L-cysteine + L-methionine + 2 L-leucine + 5 L-valine + 4 L-isoleucine + 4 L-lysine + 3 L-proline + 3 L-histidine + 9 L-phenylalanine + 3 L-tyrosine  (cytoplasm)

5918. KLMA_40468_cycle_accumulation
   KLMA_40468_misf -> KLMA_40468_misf2  (endoplasmic reticulum)

5919. KLMA_40468 Mature
   KLMA_40468[Golgi] -> KLMA 40468 mature[Golgi]  (Golgi)

5920. KLMA_40470 folding into m
   KLMA 40470 peptide -> KLMA 40470 folding  (mitochondrion)

5921. KLMA_40470 Misfolding
   KLMA 40470 folding -> KLMA 40470 misfolding  (mitochondrion)

5922. KLMA_40470 Misfolding
   KLMA 40470 misfolding -> KLMA 40470 subunit  (mitochondrion)

5923. KLMA 40471 GPI G6 M9 ERAD2B
   KLMA_40471_GPI_G6_M9_misf -> KLMA_40471_GPI_G6_M9_misf_G1  (endoplasmic reticulum)

5924. KLMA 40471 GPI G6 M9 sec Cue1p Ubc6p Ubc7p Hrd1p Hrd3p Der1p complex
   KLMA_40471_GPI_G6_M9_misf_G4 -> KLMA_40471_GPI_G6_M9_misf_G5  (endoplasmic reticulum)

5925. KLMA 40471 GPI G6 M9 ERADM2 sec Cue1p Ubc6p Ubc7p Doa10p complex
   KLMA_40471_GPI_G6_M9_misf_G4 -> KLMA_40471_GPI_G6_M9_misf_G5  (endoplasmic reticulum)

5926. KLMA_40471_degradation_misfolding_c
   KLMA 40471 misfolding -> KLMA 40471 subunit  (cytoplasm)

5927. r_KLMA_40471_subunit_degradation
   317 ATP + 317 H2O + KLMA 40471 subunit -> 317 H+ + 317 ADP + 317 phosphate + 19 L-glycine + 15 L-serine + 12 L-glutamate + 11 L-glutamine + 14 L-aspartate + 14 L-alanine + 8 L-asparagine + 10 L-arginine + 9 L-threonine + L-cysteine + 2 L-tryptophan + 4 L-methionine + 34 L-leucine + 15 L-valine + 14 L-isoleucine + 19 L-lysine + 13 L-proline + 5 L-histidine + 15 L-phenylalanine + 11 L-tyrosine  (cytoplasm)

5928. KLMA 40471 GPI G6 M9 cycle accumulation
   KLMA_40471_GPI_G6_M9_misf -> KLMA_40471_GPI_G6_M9_misf2  (endoplasmic reticulum)

5929. KLMA 40471 GPI G6 M8 GLNG Golgi N linked glycosylation I sec Och1p complex
   GDP-alpha-D-mannose[Golgi] + KLMA 40471 GPI G6 M8[Golgi] -> GDP[Golgi] + KLMA 40471 GPI G6 M8 GNG G1[Golgi]  (Golgi)

5930. KLMA 40471 GPI G6 M8 GLNG Golgi N linked glycosylation II sec MPOLI complex
   GDP-alpha-D-mannose[Golgi] + KLMA 40471 GPI G6 M8 GNG G1[Golgi] -> GDP[Golgi] + KLMA 40471 GPI G6 M8 GNG G2[Golgi]  (Golgi)

5931. KLMA 40471 GPI G6 M8 GLNG Golgi N linked glycosylation III sec MPoLII complex
   7.8 GDP-alpha-D-mannose[Golgi] + KLMA 40471 GPI G6 M8 GNG G2[Golgi] -> 7.8 GDP[Golgi] + KLMA 40471 GPI G6 M8 GNG G3[Golgi]  (Golgi)

5932. KLMA 40471 GPI G6 M8 GLNG Golgi N linked glycosylation II sec Mnn1p Mnn2p Mnn5p complex
   GDP-alpha-D-mannose[Golgi] + KLMA 40471 GPI G6 M8 GNG G3[Golgi] -> GDP[Golgi] + KLMA 40471 GPI G6 M8 GNG G4[Golgi]  (Golgi)

5933. KLMA_40471_GPI_G6_M8_GNG_G4 Mature
   KLMA 40471 GPI G6 M8 GNG G4[Golgi] -> KLMA 40471 GPI G6 M8 GNG G4 mature[Golgi]  (Golgi)

5934. KLMA_40471_GPI_G6_M8_GNG_G4_mature_GLER3_final demand
   KLMA_40471_mature -> KLMA_40471_folding  (endoplasmic reticulum)

5935. KLMA 40486 OG M1 M9 ERAD2B
   KLMA_40486_OG_M1_M9_misf -> KLMA_40486_OG_M1_M9_misf_G1  (endoplasmic reticulum)

5936. KLMA 40486 OG M1 M9 GPImisfoldII
   KLMA_40486_OG_M1_M9_misf_G3 -> KLMA_40486_OG_M1_M9_misf_G4  (endoplasmic reticulum)

5937. KLMA 40486 OG M1 M9 sec Cue1p Ubc6p Ubc7p Hrd1p Hrd3p Der1p complex
   KLMA_40486_OG_M1_M9_misf_G4 -> KLMA_40486_OG_M1_M9_misf_G5  (endoplasmic reticulum)

5938. KLMA 40486 OG M1 M9 ERADM2 sec Cue1p Ubc6p Ubc7p Doa10p complex
   KLMA_40486_OG_M1_M9_misf_G4 -> KLMA_40486_OG_M1_M9_misf_G5  (endoplasmic reticulum)

5939. KLMA_40486_degradation_misfolding_c
   KLMA 40486 misfolding -> KLMA 40486 subunit  (cytoplasm)

5940. r_KLMA_40486_subunit_degradation
   971 ATP + 971 H2O + KLMA 40486 subunit -> 971 H+ + 971 ADP + 971 phosphate + 33 L-glycine + 43 L-serine + 41 L-glutamate + 24 L-glutamine + 39 L-aspartate + 58 L-alanine + 29 L-asparagine + 33 L-arginine + 45 L-threonine + 4 L-cysteine + 19 L-tryptophan + 16 L-methionine + 73 L-leucine + 58 L-valine + 42 L-isoleucine + 37 L-lysine + 35 L-proline + 21 L-histidine + 53 L-phenylalanine + 45 L-tyrosine  (cytoplasm)

5941. KLMA 40486 OG M1 M9 cycle accumulation
   KLMA_40486_OG_M1_M9_misf -> KLMA_40486_OG_M1_M9_misf2  (endoplasmic reticulum)

5942. KLMA 40486 OG M1 M8 GLNG Golgi N linked glycosylation I sec Och1p complex
   GDP-alpha-D-mannose[Golgi] + KLMA 40486 OG M1 M8[Golgi] -> GDP[Golgi] + KLMA 40486 OG M1 M8 GNG G1[Golgi]  (Golgi)

5943. KLMA 40486 OG M1 M8 GLNG Golgi N linked glycosylation II sec MPOLI complex
   GDP-alpha-D-mannose[Golgi] + KLMA 40486 OG M1 M8 GNG G1[Golgi] -> GDP[Golgi] + KLMA 40486 OG M1 M8 GNG G2[Golgi]  (Golgi)

5944. KLMA 40486 OG M1 M8 GLNG Golgi N linked glycosylation III sec MPoLII complex
   7.8 GDP-alpha-D-mannose[Golgi] + KLMA 40486 OG M1 M8 GNG G2[Golgi] -> 7.8 GDP[Golgi] + KLMA 40486 OG M1 M8 GNG G3[Golgi]  (Golgi)

5945. KLMA 40486 OG M1 M8 GLNG Golgi N linked glycosylation II sec Mnn1p Mnn2p Mnn5p complex
   GDP-alpha-D-mannose[Golgi] + KLMA 40486 OG M1 M8 GNG G3[Golgi] -> GDP[Golgi] + KLMA 40486 OG M1 M8 GNG G4[Golgi]  (Golgi)

5946. KLMA 40486 OG M1 M8 GNG G4 GLOG Golgi O linked manosylation I sec Kre2p ktr1p ktr3p complex
   3 GDP-alpha-D-mannose[Golgi] + KLMA 40486 OG M1 M8 GNG G4[Golgi] -> 3 GDP[Golgi] + KLMA 40486 OG M1 M8 GNG G4 GOG G1[Golgi]  (Golgi)

5947. KLMA 40486 OG M1 M8 GNG G4 GLOG Golgi O linked manosylation II sec Mnn1p complex
   2 GDP-alpha-D-mannose[Golgi] + KLMA 40486 OG M1 M8 GNG G4 GOG G1[Golgi] -> 2 GDP[Golgi] + KLMA 40486 OG M1 M8 GNG G4 GOG G2[Golgi]  (Golgi)

5948. KLMA_40486_OG_M1_M8_GNG_G4_GOG_G2 Mature
   KLMA 40486 OG M1 M8 GNG G4 GOG G2[Golgi] -> KLMA 40486 OG M1 M8 GNG G4 GOG G2 mature[Golgi]  (Golgi)

5949. KLMA_40488 folding into m
   KLMA 40488 peptide -> KLMA 40488 folding  (mitochondrion)

5950. KLMA_40488 Misfolding
   KLMA 40488 folding -> KLMA 40488 misfolding  (mitochondrion)

5951. KLMA_40488 Misfolding
   KLMA 40488 misfolding -> KLMA 40488 subunit  (mitochondrion)

5952. KLMA 40491 OG M1 M9 ERAD2B
   KLMA_40491_OG_M1_M9_misf -> KLMA_40491_OG_M1_M9_misf_G1  (endoplasmic reticulum)

5953. KLMA 40491 OG M1 M9 GPImisfoldII
   KLMA_40491_OG_M1_M9_misf_G3 -> KLMA_40491_OG_M1_M9_misf_G4  (endoplasmic reticulum)

5954. KLMA_40491_OG_M1_M9_Survaliancecplx formation of misfoled protein_Yos9p_Hrd3p_Hrd1p_Usa1p_Der1p
   KLMA_40491_OG_M1_M9_misf_G4 -> KLMA_40491_OG_M1_M9_misf_G5  (endoplasmic reticulum)

5955. KLMA_40491_degradation_misfolding_c
   KLMA 40491 misfolding -> KLMA 40491 subunit  (cytoplasm)

5956. r_KLMA_40491_subunit_degradation
   440 ATP + 440 H2O + KLMA 40491 subunit -> 440 H+ + 440 ADP + 440 phosphate + 19 L-glycine + 40 L-serine + 20 L-glutamate + 11 L-glutamine + 18 L-aspartate + 29 L-alanine + 16 L-asparagine + 7 L-arginine + 17 L-threonine + 2 L-tryptophan + 3 L-methionine + 32 L-leucine + 28 L-valine + 25 L-isoleucine + 25 L-lysine + 18 L-proline + 3 L-histidine + 15 L-phenylalanine + 12 L-tyrosine  (cytoplasm)

5957. KLMA 40491 OG M1 M9 cycle accumulation
   KLMA_40491_OG_M1_M9_misf -> KLMA_40491_OG_M1_M9_misf2  (endoplasmic reticulum)

5958. KLMA 40491 OG M1 M8 GLNG Golgi N linked glycosylation I sec Och1p complex
   2 GDP-alpha-D-mannose[Golgi] + KLMA 40491 OG M1 M8[Golgi] -> 2 GDP[Golgi] + KLMA 40491 OG M1 M8 GNG G1[Golgi]  (Golgi)

5959. KLMA 40491 OG M1 M8 GLNG Golgi N linked glycosylation II sec MPOLI complex
   2 GDP-alpha-D-mannose[Golgi] + KLMA 40491 OG M1 M8 GNG G1[Golgi] -> 2 GDP[Golgi] + KLMA 40491 OG M1 M8 GNG G2[Golgi]  (Golgi)

5960. KLMA 40491 OG M1 M8 GLNG Golgi N linked glycosylation III sec MPoLII complex
   15.6 GDP-alpha-D-mannose[Golgi] + KLMA 40491 OG M1 M8 GNG G2[Golgi] -> 15.6 GDP[Golgi] + KLMA 40491 OG M1 M8 GNG G3[Golgi]  (Golgi)

5961. KLMA 40491 OG M1 M8 GLNG Golgi N linked glycosylation II sec Mnn1p Mnn2p Mnn5p complex
   2 GDP-alpha-D-mannose[Golgi] + KLMA 40491 OG M1 M8 GNG G3[Golgi] -> 2 GDP[Golgi] + KLMA 40491 OG M1 M8 GNG G4[Golgi]  (Golgi)

5962. KLMA 40491 OG M1 M8 GNG G4 GLOG Golgi O linked manosylation I sec Kre2p ktr1p ktr3p complex
   3 GDP-alpha-D-mannose[Golgi] + KLMA 40491 OG M1 M8 GNG G4[Golgi] -> 3 GDP[Golgi] + KLMA 40491 OG M1 M8 GNG G4 GOG G1[Golgi]  (Golgi)

5963. KLMA 40491 OG M1 M8 GNG G4 GLOG Golgi O linked manosylation II sec Mnn1p complex
   2 GDP-alpha-D-mannose[Golgi] + KLMA 40491 OG M1 M8 GNG G4 GOG G1[Golgi] -> 2 GDP[Golgi] + KLMA 40491 OG M1 M8 GNG G4 GOG G2[Golgi]  (Golgi)

5964. KLMA_40491_OG_M1_M8_GNG_G4_GOG_G2 Mature
   KLMA 40491 OG M1 M8 GNG G4 GOG G2[Golgi] -> KLMA 40491 OG M1 M8 GNG G4 GOG G2 mature[Golgi]  (Golgi)

5965. KLMA_40509_DSB_PDI_II_PDI1_ERV2_Ero1p_complex Formation of folding complex with Kar2ATP and disulfide bond formation
   PDI-ox + KLMA_40509_Kar2ATPcplx -> PDI + KLMA_40509_DSB  (endoplasmic reticulum)

5966. KLMA 40509 DSB OG M1 M9 GPImisfoldII
   KLMA_40509_DSB_OG_M1_M9_misf_G3 -> KLMA_40509_DSB_OG_M1_M9_misf_G4  (endoplasmic reticulum)

5967. KLMA_40509_DSB_OG_M1_M9_Survaliancecplx formation of misfoled protein_Yos9p_Hrd3p_Hrd1p_Usa1p_Der1p
   KLMA_40509_DSB_OG_M1_M9_misf_G4 -> KLMA_40509_DSB_OG_M1_M9_misf_G5  (endoplasmic reticulum)

5968. KLMA_40509_degradation_misfolding_c
   KLMA 40509 misfolding -> KLMA 40509 subunit  (cytoplasm)

5969. r_KLMA_40509_subunit_degradation
   685 ATP + 685 H2O + KLMA 40509 subunit -> 685 H+ + 685 ADP + 685 phosphate + 36 L-glycine + 47 L-serine + 37 L-glutamate + 14 L-glutamine + 35 L-aspartate + 22 L-alanine + 27 L-asparagine + 17 L-arginine + 37 L-threonine + 3 L-cysteine + 12 L-tryptophan + 16 L-methionine + 47 L-leucine + 28 L-valine + 26 L-isoleucine + 35 L-lysine + 19 L-proline + 12 L-histidine + 23 L-phenylalanine + 35 L-tyrosine  (cytoplasm)

5970. KLMA 40509 DSB OG M1 M8 GLNG Golgi N linked glycosylation I sec Och1p complex
   4 GDP-alpha-D-mannose[Golgi] + KLMA 40509 DSB OG M1 M8[Golgi] -> 4 GDP[Golgi] + KLMA 40509 DSB OG M1 M8 GNG G1[Golgi]  (Golgi)

5971. KLMA 40509 DSB OG M1 M8 GLNG Golgi N linked glycosylation II sec MPOLI complex
   4 GDP-alpha-D-mannose[Golgi] + KLMA 40509 DSB OG M1 M8 GNG G1[Golgi] -> 4 GDP[Golgi] + KLMA 40509 DSB OG M1 M8 GNG G2[Golgi]  (Golgi)

5972. KLMA 40509 DSB OG M1 M8 GLNG Golgi N linked glycosylation III sec MPoLII complex
   31.2 GDP-alpha-D-mannose[Golgi] + KLMA 40509 DSB OG M1 M8 GNG G2[Golgi] -> 31.2 GDP[Golgi] + KLMA 40509 DSB OG M1 M8 GNG G3[Golgi]  (Golgi)

5973. KLMA 40509 DSB OG M1 M8 GLNG Golgi N linked glycosylation II sec Mnn1p Mnn2p Mnn5p complex
   4 GDP-alpha-D-mannose[Golgi] + KLMA 40509 DSB OG M1 M8 GNG G3[Golgi] -> 4 GDP[Golgi] + KLMA 40509 DSB OG M1 M8 GNG G4[Golgi]  (Golgi)

5974. KLMA 40509 DSB OG M1 M8 GNG G4 GLOG Golgi O linked manosylation I sec Kre2p ktr1p ktr3p complex
   3 GDP-alpha-D-mannose[Golgi] + KLMA 40509 DSB OG M1 M8 GNG G4[Golgi] -> 3 GDP[Golgi] + KLMA 40509 DSB OG M1 M8 GNG G4 GOG G1[Golgi]  (Golgi)

5975. KLMA 40509 DSB OG M1 M8 GNG G4 GLOG Golgi O linked manosylation II sec Mnn1p complex
   2 GDP-alpha-D-mannose[Golgi] + KLMA 40509 DSB OG M1 M8 GNG G4 GOG G1[Golgi] -> 2 GDP[Golgi] + KLMA 40509 DSB OG M1 M8 GNG G4 GOG G2[Golgi]  (Golgi)

5976. KLMA_40509_DSB_OG_M1_M8_GNG_G4_GOG_G2 Mature
   KLMA 40509 DSB OG M1 M8 GNG G4 GOG G2[Golgi] -> KLMA 40509 DSB OG M1 M8 GNG G4 GOG G2 mature[Golgi]  (Golgi)

5977. KLMA_40509_DSB_OG_M1_M8_GNG_G4_GOG_G2_mature_GLER3_final demand
   KLMA_40509_mature -> KLMA_40509_folding  (endoplasmic reticulum)

5978. KLMA 40511 OG M1 ERAD2B
   KLMA_40511_OG_M1_misf -> KLMA_40511_OG_M1_misf_G1  (endoplasmic reticulum)

5979. KLMA_40511_OG_M1_ER no real function3
   KLMA_40511_OG_M1_misf_G1 -> KLMA_40511_OG_M1_misf_G2  (endoplasmic reticulum)

5980. KLMA_40511_OG_M1_ER no real function4
   KLMA_40511_OG_M1_misf_G2 -> KLMA_40511_OG_M1_misf_G3  (endoplasmic reticulum)

5981. KLMA 40511 OG M1 GPImisfoldII
   KLMA_40511_OG_M1_misf_G3 -> KLMA_40511_OG_M1_misf_G4  (endoplasmic reticulum)

5982. KLMA_40511_OG_M1_Survaliancecplx formation of misfoled protein_Yos9p_Hrd3p_Hrd1p_Usa1p_Der1p
   KLMA_40511_OG_M1_misf_G4 -> KLMA_40511_OG_M1_misf_G5  (endoplasmic reticulum)

5983. KLMA_40511_degradation_misfolding_c
   KLMA 40511 misfolding -> KLMA 40511 subunit  (cytoplasm)

5984. r_KLMA_40511_subunit_degradation
   48 ATP + 48 H2O + KLMA 40511 subunit -> 48 H+ + 48 ADP + 48 phosphate + L-glycine + 3 L-serine + 3 L-glutamate + 2 L-aspartate + 5 L-alanine + 3 L-asparagine + 3 L-arginine + 2 L-methionine + 3 L-leucine + L-valine + 3 L-isoleucine + 3 L-lysine + 3 L-proline + 2 L-phenylalanine + L-tyrosine  (cytoplasm)

5985. KLMA 40511 OG M1 cycle accumulation
   KLMA_40511_OG_M1_misf -> KLMA_40511_OG_M1_misf2  (endoplasmic reticulum)

5986. KLMA 40511 OG M1 GLOG Golgi O linked manosylation I sec Kre2p ktr1p ktr3p complex
   3 GDP-alpha-D-mannose[Golgi] + KLMA 40511 OG M1[Golgi] -> 3 GDP[Golgi] + KLMA 40511 OG M1 GOG G1[Golgi]  (Golgi)

5987. KLMA 40511 OG M1 GLOG Golgi O linked manosylation II sec Mnn1p complex
   2 GDP-alpha-D-mannose[Golgi] + KLMA 40511 OG M1 GOG G1[Golgi] -> 2 GDP[Golgi] + KLMA 40511 OG M1 GOG G2[Golgi]  (Golgi)

5988. KLMA_40511_OG_M1_GOG_G2 Mature
   KLMA 40511 OG M1 GOG G2[Golgi] -> KLMA 40511 OG M1 GOG G2 mature[Golgi]  (Golgi)

5989. KLMA 40528 OG M1 M9 ERAD2B
   KLMA_40528_OG_M1_M9_misf -> KLMA_40528_OG_M1_M9_misf_G1  (endoplasmic reticulum)

5990. KLMA 40528 OG M1 M9 GPImisfoldII
   KLMA_40528_OG_M1_M9_misf_G3 -> KLMA_40528_OG_M1_M9_misf_G4  (endoplasmic reticulum)

5991. KLMA_40528_OG_M1_M9_Survaliancecplx formation of misfoled protein_Yos9p_Hrd3p_Hrd1p_Usa1p_Der1p
   KLMA_40528_OG_M1_M9_misf_G4 -> KLMA_40528_OG_M1_M9_misf_G5  (endoplasmic reticulum)

5992. KLMA_40528_degradation_misfolding_c
   KLMA 40528 misfolding -> KLMA 40528 subunit  (cytoplasm)

5993. r_KLMA_40528_subunit_degradation
   635 ATP + 635 H2O + KLMA 40528 subunit -> 635 H+ + 635 ADP + 635 phosphate + 27 L-glycine + 34 L-serine + 31 L-glutamate + 12 L-glutamine + 30 L-aspartate + 29 L-alanine + 22 L-asparagine + 18 L-arginine + 27 L-threonine + 16 L-cysteine + 3 L-tryptophan + 16 L-methionine + 42 L-leucine + 37 L-valine + 28 L-isoleucine + 30 L-lysine + 21 L-proline + 18 L-histidine + 29 L-phenylalanine + 20 L-tyrosine  (cytoplasm)

5994. KLMA 40528 OG M1 M9 cycle accumulation
   KLMA_40528_OG_M1_M9_misf -> KLMA_40528_OG_M1_M9_misf2  (endoplasmic reticulum)

5995. KLMA 40528 OG M1 M8 GLNG Golgi N linked glycosylation I sec Och1p complex
   GDP-alpha-D-mannose[Golgi] + KLMA 40528 OG M1 M8[Golgi] -> GDP[Golgi] + KLMA 40528 OG M1 M8 GNG G1[Golgi]  (Golgi)

5996. KLMA 40528 OG M1 M8 GLNG Golgi N linked glycosylation II sec MPOLI complex
   GDP-alpha-D-mannose[Golgi] + KLMA 40528 OG M1 M8 GNG G1[Golgi] -> GDP[Golgi] + KLMA 40528 OG M1 M8 GNG G2[Golgi]  (Golgi)

5997. KLMA 40528 OG M1 M8 GLNG Golgi N linked glycosylation III sec MPoLII complex
   7.8 GDP-alpha-D-mannose[Golgi] + KLMA 40528 OG M1 M8 GNG G2[Golgi] -> 7.8 GDP[Golgi] + KLMA 40528 OG M1 M8 GNG G3[Golgi]  (Golgi)

5998. KLMA 40528 OG M1 M8 GLNG Golgi N linked glycosylation II sec Mnn1p Mnn2p Mnn5p complex
   GDP-alpha-D-mannose[Golgi] + KLMA 40528 OG M1 M8 GNG G3[Golgi] -> GDP[Golgi] + KLMA 40528 OG M1 M8 GNG G4[Golgi]  (Golgi)

5999. KLMA 40528 OG M1 M8 GNG G4 GLOG Golgi O linked manosylation I sec Kre2p ktr1p ktr3p complex
   3 GDP-alpha-D-mannose[Golgi] + KLMA 40528 OG M1 M8 GNG G4[Golgi] -> 3 GDP[Golgi] + KLMA 40528 OG M1 M8 GNG G4 GOG G1[Golgi]  (Golgi)

6000. KLMA 40528 OG M1 M8 GNG G4 GLOG Golgi O linked manosylation II sec Mnn1p complex
   2 GDP-alpha-D-mannose[Golgi] + KLMA 40528 OG M1 M8 GNG G4 GOG G1[Golgi] -> 2 GDP[Golgi] + KLMA 40528 OG M1 M8 GNG G4 GOG G2[Golgi]  (Golgi)

6001. KLMA_40528_OG_M1_M8_GNG_G4_GOG_G2 Mature
   KLMA 40528 OG M1 M8 GNG G4 GOG G2[Golgi] -> KLMA 40528 OG M1 M8 GNG G4 GOG G2 mature[Golgi]  (Golgi)

6002. KLMA_40537_ERAD2B
   KLMA_40537_misf -> KLMA_40537_misf_G1  (endoplasmic reticulum)

6003. KLMA_40537_ER no real function3
   KLMA_40537_misf_G1 -> KLMA_40537_misf_G2  (endoplasmic reticulum)

6004. KLMA_40537_ER no real function4
   KLMA_40537_misf_G2 -> KLMA_40537_misf_G3  (endoplasmic reticulum)

6005. KLMA 40537 GPImisfoldII
   KLMA_40537_misf_G3 -> KLMA_40537_misf_G4  (endoplasmic reticulum)

6006. KLMA_40537_Survaliancecplx formation of misfoled protein_Yos9p_Hrd3p_Hrd1p_Usa1p_Der1p
   KLMA_40537_misf_G4 -> KLMA_40537_misf_G5  (endoplasmic reticulum)

6007. KLMA 40537 ERAD sec Dsk2p Rad23p Uba1p complex
   KLMA 40537 misf G6 -> KLMA 40537 misfolding  (cytoplasm)

6008. KLMA_40537_degradation_misfolding_c
   KLMA 40537 misfolding -> KLMA 40537 subunit  (cytoplasm)

6009. r_KLMA_40537_subunit_degradation
   418 ATP + 418 H2O + KLMA 40537 subunit -> 418 H+ + 418 ADP + 418 phosphate + 14 L-glycine + 21 L-serine + 17 L-glutamate + 8 L-glutamine + 21 L-aspartate + 12 L-alanine + 16 L-asparagine + 13 L-arginine + 14 L-threonine + 3 L-cysteine + 7 L-tryptophan + 10 L-methionine + 40 L-leucine + 26 L-valine + 27 L-isoleucine + 26 L-lysine + 13 L-proline + 6 L-histidine + 13 L-phenylalanine + 16 L-tyrosine  (cytoplasm)

6010. KLMA_40537_cycle_accumulation
   KLMA_40537_misf -> KLMA_40537_misf2  (endoplasmic reticulum)

6011. KLMA_40537 Mature
   KLMA_40537[Golgi] -> KLMA 40537 mature[Golgi]  (Golgi)

6012. KLMA_40537_mature_GLER3_final demand
   KLMA_40537_mature -> KLMA_40537_folding  (endoplasmic reticulum)

6013. KLMA 40539 GPI G6 M9 ERAD2B
   KLMA_40539_GPI_G6_M9_misf -> KLMA_40539_GPI_G6_M9_misf_G1  (endoplasmic reticulum)

6014. KLMA 40539 GPI G6 M9 sec Cue1p Ubc6p Ubc7p Hrd1p Hrd3p Der1p complex
   KLMA_40539_GPI_G6_M9_misf_G4 -> KLMA_40539_GPI_G6_M9_misf_G5  (endoplasmic reticulum)

6015. KLMA 40539 GPI G6 M9 ERADM2 sec Cue1p Ubc6p Ubc7p Doa10p complex
   KLMA_40539_GPI_G6_M9_misf_G4 -> KLMA_40539_GPI_G6_M9_misf_G5  (endoplasmic reticulum)

6016. KLMA_40539_degradation_misfolding_c
   KLMA 40539 misfolding -> KLMA 40539 subunit  (cytoplasm)

6017. r_KLMA_40539_subunit_degradation
   661 ATP + 661 H2O + KLMA 40539 subunit -> 661 H+ + 661 ADP + 661 phosphate + 24 L-glycine + 37 L-serine + 28 L-glutamate + 13 L-glutamine + 28 L-aspartate + 28 L-alanine + 22 L-asparagine + 18 L-arginine + 33 L-threonine + 10 L-cysteine + 5 L-tryptophan + 11 L-methionine + 53 L-leucine + 33 L-valine + 36 L-isoleucine + 37 L-lysine + 23 L-proline + 10 L-histidine + 34 L-phenylalanine + 27 L-tyrosine  (cytoplasm)

6018. KLMA 40539 GPI G6 M9 cycle accumulation
   KLMA_40539_GPI_G6_M9_misf -> KLMA_40539_GPI_G6_M9_misf2  (endoplasmic reticulum)

6019. KLMA 40539 GPI G6 M8 GLNG Golgi N linked glycosylation I sec Och1p complex
   2 GDP-alpha-D-mannose[Golgi] + KLMA 40539 GPI G6 M8[Golgi] -> 2 GDP[Golgi] + KLMA 40539 GPI G6 M8 GNG G1[Golgi]  (Golgi)

6020. KLMA 40539 GPI G6 M8 GLNG Golgi N linked glycosylation II sec MPOLI complex
   2 GDP-alpha-D-mannose[Golgi] + KLMA 40539 GPI G6 M8 GNG G1[Golgi] -> 2 GDP[Golgi] + KLMA 40539 GPI G6 M8 GNG G2[Golgi]  (Golgi)

6021. KLMA 40539 GPI G6 M8 GLNG Golgi N linked glycosylation III sec MPoLII complex
   15.6 GDP-alpha-D-mannose[Golgi] + KLMA 40539 GPI G6 M8 GNG G2[Golgi] -> 15.6 GDP[Golgi] + KLMA 40539 GPI G6 M8 GNG G3[Golgi]  (Golgi)

6022. KLMA 40539 GPI G6 M8 GLNG Golgi N linked glycosylation II sec Mnn1p Mnn2p Mnn5p complex
   2 GDP-alpha-D-mannose[Golgi] + KLMA 40539 GPI G6 M8 GNG G3[Golgi] -> 2 GDP[Golgi] + KLMA 40539 GPI G6 M8 GNG G4[Golgi]  (Golgi)

6023. KLMA_40539_GPI_G6_M8_GNG_G4 Mature
   KLMA 40539 GPI G6 M8 GNG G4[Golgi] -> KLMA 40539 GPI G6 M8 GNG G4 mature[Golgi]  (Golgi)

6024. KLMA 40569 M9 ERAD2B
   KLMA_40569_M9_misf -> KLMA_40569_M9_misf_G1  (endoplasmic reticulum)

6025. KLMA 40569 M9 GPImisfoldII
   KLMA_40569_M9_misf_G3 -> KLMA_40569_M9_misf_G4  (endoplasmic reticulum)

6026. KLMA_40569_M9_Survaliancecplx formation of misfoled protein_Yos9p_Hrd3p_Hrd1p_Usa1p_Der1p
   KLMA_40569_M9_misf_G4 -> KLMA_40569_M9_misf_G5  (endoplasmic reticulum)

6027. KLMA_40569_degradation_misfolding_c
   KLMA 40569 misfolding -> KLMA 40569 subunit  (cytoplasm)

6028. r_KLMA_40569_subunit_degradation
   764 ATP + 764 H2O + KLMA 40569 subunit -> 764 H+ + 764 ADP + 764 phosphate + 23 L-glycine + 56 L-serine + 23 L-glutamate + 20 L-glutamine + 32 L-aspartate + 25 L-alanine + 27 L-asparagine + 18 L-arginine + 38 L-threonine + 10 L-cysteine + 6 L-tryptophan + 8 L-methionine + 75 L-leucine + 34 L-valine + 44 L-isoleucine + 41 L-lysine + 25 L-proline + 14 L-histidine + 37 L-phenylalanine + 33 L-tyrosine  (cytoplasm)

6029. KLMA 40569 M9 cycle accumulation
   KLMA_40569_M9_misf -> KLMA_40569_M9_misf2  (endoplasmic reticulum)

6030. KLMA 40569 M8 GLNG Golgi N linked glycosylation I sec Och1p complex
   3 GDP-alpha-D-mannose[Golgi] + KLMA 40569 M8[Golgi] -> 3 GDP[Golgi] + KLMA 40569 M8 GNG G1[Golgi]  (Golgi)

6031. KLMA 40569 M8 GLNG Golgi N linked glycosylation II sec MPOLI complex
   3 GDP-alpha-D-mannose[Golgi] + KLMA 40569 M8 GNG G1[Golgi] -> 3 GDP[Golgi] + KLMA 40569 M8 GNG G2[Golgi]  (Golgi)

6032. KLMA 40569 M8 GLNG Golgi N linked glycosylation III sec MPoLII complex
   23.4 GDP-alpha-D-mannose[Golgi] + KLMA 40569 M8 GNG G2[Golgi] -> 23.4 GDP[Golgi] + KLMA 40569 M8 GNG G3[Golgi]  (Golgi)

6033. KLMA 40569 M8 GLNG Golgi N linked glycosylation II sec Mnn1p Mnn2p Mnn5p complex
   3 GDP-alpha-D-mannose[Golgi] + KLMA 40569 M8 GNG G3[Golgi] -> 3 GDP[Golgi] + KLMA 40569 M8 GNG G4[Golgi]  (Golgi)

6034. KLMA_40569_M8_GNG_G4 Mature
   KLMA 40569 M8 GNG G4[Golgi] -> KLMA 40569 M8 GNG G4 mature[Golgi]  (Golgi)

6035. KLMA_40573_ERAD2B
   KLMA_40573_misf -> KLMA_40573_misf_G1  (endoplasmic reticulum)

6036. KLMA_40573_ER no real function3
   KLMA_40573_misf_G1 -> KLMA_40573_misf_G2  (endoplasmic reticulum)

6037. KLMA_40573_ER no real function4
   KLMA_40573_misf_G2 -> KLMA_40573_misf_G3  (endoplasmic reticulum)

6038. KLMA 40573 GPImisfoldII
   KLMA_40573_misf_G3 -> KLMA_40573_misf_G4  (endoplasmic reticulum)

6039. KLMA 40573 sec Cue1p Ubc6p Ubc7p Hrd1p Hrd3p Der1p complex
   KLMA_40573_misf_G4 -> KLMA_40573_misf_G5  (endoplasmic reticulum)

6040. KLMA_40573_ERADM2_sec_Cue1p_Ubc6p_Ubc7p_Doa10p_complex
   KLMA_40573_misf_G4 -> KLMA_40573_misf_G5  (endoplasmic reticulum)

6041. KLMA 40573 ERAD sec Dsk2p Rad23p Uba1p complex
   KLMA 40573 misf G6 -> KLMA 40573 misfolding  (cytoplasm)

6042. KLMA_40573_degradation_misfolding_c
   KLMA 40573 misfolding -> KLMA 40573 subunit  (cytoplasm)

6043. r_KLMA_40573_subunit_degradation
   1102 ATP + 1102 H2O + KLMA 40573 subunit -> 1102 H+ + 1102 ADP + 1102 phosphate + 40 L-glycine + 71 L-serine + 59 L-glutamate + 47 L-glutamine + 39 L-aspartate + 44 L-alanine + 45 L-asparagine + 50 L-arginine + 55 L-threonine + 13 L-cysteine + 8 L-tryptophan + 21 L-methionine + 96 L-leucine + 50 L-valine + 51 L-isoleucine + 37 L-lysine + 39 L-proline + 22 L-histidine + 35 L-phenylalanine + 27 L-tyrosine  (cytoplasm)

6044. KLMA_40573_cycle_accumulation
   KLMA_40573_misf -> KLMA_40573_misf2  (endoplasmic reticulum)

6045. KLMA_40573 Mature
   KLMA_40573[Golgi] -> KLMA 40573 mature[Golgi]  (Golgi)

6046. KLMA_40573_mature_GLER3_final demand
   KLMA_40573_mature -> KLMA_40573_folding  (endoplasmic reticulum)

6047. KLMA 40583 M9 ERAD2B
   KLMA_40583_M9_misf -> KLMA_40583_M9_misf_G1  (endoplasmic reticulum)

6048. KLMA 40583 M9 GPImisfoldII
   KLMA_40583_M9_misf_G3 -> KLMA_40583_M9_misf_G4  (endoplasmic reticulum)

6049. KLMA_40583_M9_Survaliancecplx formation of misfoled protein_Yos9p_Hrd3p_Hrd1p_Usa1p_Der1p
   KLMA_40583_M9_misf_G4 -> KLMA_40583_M9_misf_G5  (endoplasmic reticulum)

6050. KLMA_40583_degradation_misfolding_c
   KLMA 40583 misfolding -> KLMA 40583 subunit  (cytoplasm)

6051. r_KLMA_40583_subunit_degradation
   708 ATP + 708 H2O + KLMA 40583 subunit -> 708 H+ + 708 ADP + 708 phosphate + 41 L-glycine + 41 L-serine + 30 L-glutamate + 16 L-glutamine + 31 L-aspartate + 28 L-alanine + 30 L-asparagine + 15 L-arginine + 36 L-threonine + 9 L-cysteine + 3 L-tryptophan + 13 L-methionine + 54 L-leucine + 45 L-valine + 30 L-isoleucine + 47 L-lysine + 25 L-proline + 13 L-histidine + 16 L-phenylalanine + 23 L-tyrosine  (cytoplasm)

6052. KLMA 40583 M9 cycle accumulation
   KLMA_40583_M9_misf -> KLMA_40583_M9_misf2  (endoplasmic reticulum)

6053. KLMA 40583 M8 GLNG Golgi N linked glycosylation I sec Och1p complex
   6 GDP-alpha-D-mannose[Golgi] + KLMA 40583 M8[Golgi] -> 6 GDP[Golgi] + KLMA 40583 M8 GNG G1[Golgi]  (Golgi)

6054. KLMA 40583 M8 GLNG Golgi N linked glycosylation II sec MPOLI complex
   6 GDP-alpha-D-mannose[Golgi] + KLMA 40583 M8 GNG G1[Golgi] -> 6 GDP[Golgi] + KLMA 40583 M8 GNG G2[Golgi]  (Golgi)

6055. KLMA 40583 M8 GLNG Golgi N linked glycosylation III sec MPoLII complex
   46.8 GDP-alpha-D-mannose[Golgi] + KLMA 40583 M8 GNG G2[Golgi] -> 46.8 GDP[Golgi] + KLMA 40583 M8 GNG G3[Golgi]  (Golgi)

6056. KLMA 40583 M8 GLNG Golgi N linked glycosylation II sec Mnn1p Mnn2p Mnn5p complex
   6 GDP-alpha-D-mannose[Golgi] + KLMA 40583 M8 GNG G3[Golgi] -> 6 GDP[Golgi] + KLMA 40583 M8 GNG G4[Golgi]  (Golgi)

6057. KLMA_40583_M8_GNG_G4 Mature
   KLMA 40583 M8 GNG G4[Golgi] -> KLMA 40583 M8 GNG G4 mature[Golgi]  (Golgi)

6058. KLMA_40588 folding into n
   KLMA 40588 peptide -> KLMA 40588 folding  (nucleus)

6059. KLMA_40588 Misfolding
   KLMA 40588 folding -> KLMA 40588 misfolding  (nucleus)

6060. KLMA_40588 Misfolding
   KLMA 40588 misfolding -> KLMA 40588 subunit  (nucleus)

6061. KLMA 40592 M9 ERAD2B
   KLMA_40592_M9_misf -> KLMA_40592_M9_misf_G1  (endoplasmic reticulum)

6062. KLMA 40592 M9 GPImisfoldII
   KLMA_40592_M9_misf_G3 -> KLMA_40592_M9_misf_G4  (endoplasmic reticulum)

6063. KLMA 40592 M9 sec Cue1p Ubc6p Ubc7p Hrd1p Hrd3p Der1p complex
   KLMA_40592_M9_misf_G4 -> KLMA_40592_M9_misf_G5  (endoplasmic reticulum)

6064. KLMA 40592 M9 ERADM2 sec Cue1p Ubc6p Ubc7p Doa10p complex
   KLMA_40592_M9_misf_G4 -> KLMA_40592_M9_misf_G5  (endoplasmic reticulum)

6065. KLMA_40592_degradation_misfolding_c
   KLMA 40592 misfolding -> KLMA 40592 subunit  (cytoplasm)

6066. r_KLMA_40592_subunit_degradation
   405 ATP + 405 H2O + KLMA 40592 subunit -> 405 H+ + 405 ADP + 405 phosphate + 19 L-glycine + 23 L-serine + 17 L-glutamate + 13 L-glutamine + 14 L-aspartate + 13 L-alanine + 10 L-asparagine + 6 L-arginine + 11 L-threonine + 4 L-cysteine + 2 L-tryptophan + 9 L-methionine + 24 L-leucine + 29 L-valine + 26 L-isoleucine + 22 L-lysine + 14 L-proline + 7 L-histidine + 34 L-phenylalanine + 16 L-tyrosine  (cytoplasm)

6067. KLMA 40592 M9 cycle accumulation
   KLMA_40592_M9_misf -> KLMA_40592_M9_misf2  (endoplasmic reticulum)

6068. KLMA 40592 M8 GLNG Golgi N linked glycosylation I sec Och1p complex
   2 GDP-alpha-D-mannose[Golgi] + KLMA 40592 M8[Golgi] -> 2 GDP[Golgi] + KLMA 40592 M8 GNG G1[Golgi]  (Golgi)

6069. KLMA 40592 M8 GLNG Golgi N linked glycosylation II sec MPOLI complex
   2 GDP-alpha-D-mannose[Golgi] + KLMA 40592 M8 GNG G1[Golgi] -> 2 GDP[Golgi] + KLMA 40592 M8 GNG G2[Golgi]  (Golgi)

6070. KLMA 40592 M8 GLNG Golgi N linked glycosylation III sec MPoLII complex
   15.6 GDP-alpha-D-mannose[Golgi] + KLMA 40592 M8 GNG G2[Golgi] -> 15.6 GDP[Golgi] + KLMA 40592 M8 GNG G3[Golgi]  (Golgi)

6071. KLMA 40592 M8 GLNG Golgi N linked glycosylation II sec Mnn1p Mnn2p Mnn5p complex
   2 GDP-alpha-D-mannose[Golgi] + KLMA 40592 M8 GNG G3[Golgi] -> 2 GDP[Golgi] + KLMA 40592 M8 GNG G4[Golgi]  (Golgi)

6072. KLMA_40592_M8_GNG_G4 Mature
   KLMA 40592 M8 GNG G4[Golgi] -> KLMA 40592 M8 GNG G4 mature[Golgi]  (Golgi)

6073. KLMA_40624 folding into m
   KLMA 40624 peptide -> KLMA 40624 folding  (mitochondrion)

6074. KLMA_40624 Misfolding
   KLMA 40624 folding -> KLMA 40624 misfolding  (mitochondrion)

6075. KLMA_40624 Misfolding
   KLMA 40624 misfolding -> KLMA 40624 subunit  (mitochondrion)

6076. KLMA 40627 M9 ERAD2B
   KLMA_40627_M9_misf -> KLMA_40627_M9_misf_G1  (endoplasmic reticulum)

6077. KLMA 40627 M9 GPImisfoldII
   KLMA_40627_M9_misf_G3 -> KLMA_40627_M9_misf_G4  (endoplasmic reticulum)

6078. KLMA_40627_M9_Survaliancecplx formation of misfoled protein_Yos9p_Hrd3p_Hrd1p_Usa1p_Der1p
   KLMA_40627_M9_misf_G4 -> KLMA_40627_M9_misf_G5  (endoplasmic reticulum)

6079. KLMA_40627_degradation_misfolding_c
   KLMA 40627 misfolding -> KLMA 40627 subunit  (cytoplasm)

6080. r_KLMA_40627_subunit_degradation
   781 ATP + 781 H2O + KLMA 40627 subunit -> 781 H+ + 781 ADP + 781 phosphate + 33 L-glycine + 59 L-serine + 18 L-glutamate + 14 L-glutamine + 20 L-aspartate + 50 L-alanine + 19 L-asparagine + 22 L-arginine + 36 L-threonine + 11 L-cysteine + 14 L-tryptophan + 16 L-methionine + 66 L-leucine + 51 L-valine + 44 L-isoleucine + 26 L-lysine + 22 L-proline + 8 L-histidine + 44 L-phenylalanine + 29 L-tyrosine  (cytoplasm)

6081. KLMA 40627 M9 cycle accumulation
   KLMA_40627_M9_misf -> KLMA_40627_M9_misf2  (endoplasmic reticulum)

6082. KLMA 40627 M8 GLNG Golgi N linked glycosylation I sec Och1p complex
   3 GDP-alpha-D-mannose[Golgi] + KLMA 40627 M8[Golgi] -> 3 GDP[Golgi] + KLMA 40627 M8 GNG G1[Golgi]  (Golgi)

6083. KLMA 40627 M8 GLNG Golgi N linked glycosylation II sec MPOLI complex
   3 GDP-alpha-D-mannose[Golgi] + KLMA 40627 M8 GNG G1[Golgi] -> 3 GDP[Golgi] + KLMA 40627 M8 GNG G2[Golgi]  (Golgi)

6084. KLMA 40627 M8 GLNG Golgi N linked glycosylation III sec MPoLII complex
   23.4 GDP-alpha-D-mannose[Golgi] + KLMA 40627 M8 GNG G2[Golgi] -> 23.4 GDP[Golgi] + KLMA 40627 M8 GNG G3[Golgi]  (Golgi)

6085. KLMA 40627 M8 GLNG Golgi N linked glycosylation II sec Mnn1p Mnn2p Mnn5p complex
   3 GDP-alpha-D-mannose[Golgi] + KLMA 40627 M8 GNG G3[Golgi] -> 3 GDP[Golgi] + KLMA 40627 M8 GNG G4[Golgi]  (Golgi)

6086. KLMA_40627_M8_GNG_G4 Mature
   KLMA 40627 M8 GNG G4[Golgi] -> KLMA 40627 M8 GNG G4 mature[Golgi]  (Golgi)

6087. KLMA 50001 M9 ERAD2B
   KLMA_50001_M9_misf -> KLMA_50001_M9_misf_G1  (endoplasmic reticulum)

6088. KLMA 50001 M9 GPImisfoldII
   KLMA_50001_M9_misf_G3 -> KLMA_50001_M9_misf_G4  (endoplasmic reticulum)

6089. KLMA_50001_M9_Survaliancecplx formation of misfoled protein_Yos9p_Hrd3p_Hrd1p_Usa1p_Der1p
   KLMA_50001_M9_misf_G4 -> KLMA_50001_M9_misf_G5  (endoplasmic reticulum)

6090. KLMA_50001_degradation_misfolding_c
   KLMA 50001 misfolding -> KLMA 50001 subunit  (cytoplasm)

6091. r_KLMA_50001_subunit_degradation
   709 ATP + 709 H2O + KLMA 50001 subunit -> 709 H+ + 709 ADP + 709 phosphate + 48 L-glycine + 44 L-serine + 20 L-glutamate + 16 L-glutamine + 13 L-aspartate + 54 L-alanine + 18 L-asparagine + 13 L-arginine + 25 L-threonine + 10 L-cysteine + 4 L-tryptophan + 21 L-methionine + 57 L-leucine + 55 L-valine + 41 L-isoleucine + 27 L-lysine + 15 L-proline + 7 L-histidine + 38 L-phenylalanine + 21 L-tyrosine  (cytoplasm)

6092. KLMA 50001 M9 cycle accumulation
   KLMA_50001_M9_misf -> KLMA_50001_M9_misf2  (endoplasmic reticulum)

6093. KLMA 50001 M8 GLNG Golgi N linked glycosylation I sec Och1p complex
   3 GDP-alpha-D-mannose[Golgi] + KLMA 50001 M8[Golgi] -> 3 GDP[Golgi] + KLMA 50001 M8 GNG G1[Golgi]  (Golgi)

6094. KLMA 50001 M8 GLNG Golgi N linked glycosylation II sec MPOLI complex
   3 GDP-alpha-D-mannose[Golgi] + KLMA 50001 M8 GNG G1[Golgi] -> 3 GDP[Golgi] + KLMA 50001 M8 GNG G2[Golgi]  (Golgi)

6095. KLMA 50001 M8 GLNG Golgi N linked glycosylation III sec MPoLII complex
   23.4 GDP-alpha-D-mannose[Golgi] + KLMA 50001 M8 GNG G2[Golgi] -> 23.4 GDP[Golgi] + KLMA 50001 M8 GNG G3[Golgi]  (Golgi)

6096. KLMA 50001 M8 GLNG Golgi N linked glycosylation II sec Mnn1p Mnn2p Mnn5p complex
   3 GDP-alpha-D-mannose[Golgi] + KLMA 50001 M8 GNG G3[Golgi] -> 3 GDP[Golgi] + KLMA 50001 M8 GNG G4[Golgi]  (Golgi)

6097. KLMA_50001_M8_GNG_G4 Mature
   KLMA 50001 M8 GNG G4[Golgi] -> KLMA 50001 M8 GNG G4 mature[Golgi]  (Golgi)

6098. KLMA_50012 folding into m
   KLMA 50012 peptide -> KLMA 50012 folding  (mitochondrion)

6099. KLMA_50012 Misfolding
   KLMA 50012 folding -> KLMA 50012 misfolding  (mitochondrion)

6100. KLMA_50012 Misfolding
   KLMA 50012 misfolding -> KLMA 50012 subunit  (mitochondrion)

6101. KLMA 50020 M9 ERAD2B
   KLMA_50020_M9_misf -> KLMA_50020_M9_misf_G1  (endoplasmic reticulum)

6102. KLMA 50020 M9 GPImisfoldII
   KLMA_50020_M9_misf_G3 -> KLMA_50020_M9_misf_G4  (endoplasmic reticulum)

6103. KLMA_50020_M9_Survaliancecplx formation of misfoled protein_Yos9p_Hrd3p_Hrd1p_Usa1p_Der1p
   KLMA_50020_M9_misf_G4 -> KLMA_50020_M9_misf_G5  (endoplasmic reticulum)

6104. KLMA_50020_degradation_misfolding_c
   KLMA 50020 misfolding -> KLMA 50020 subunit  (cytoplasm)